syringate degradation in Pseudomonas putida KT2440
Subsystem of RA11 (SystemsBioinformatics/pub-data), a genome-scale metabolic model of Pseudomonas putida KT2440. It holds 3 reactions and 4 genes.

1. 3-O-methylgallate O-demethylase
   3-O-methylgallate + H4PteGlun -> 5-METHYL-THF-GLU-N + gallate  (system)
   Genes: PP_1944
   Evidence: PMID 15743951

2. 2-pyrone-4,6-dicarboxylate hydrolase, EC 3.1.1.57
   2-pyrone-4,6-dicarboxylate + H2O -> (1E)-4-oxobut-1-ene-1,2,4-tricarboxylate + H+  (system)
   Genes: PP_1699

3. 4-oxalomesaconate tautomerase, EC 5.3.2.8
   (1E)-4-oxobut-1-ene-1,2,4-tricarboxylate <-> (1E,3E)-4-hydroxybuta-1,3-diene-1,2,4-tricarboxylate  (system)
   Genes: PP_2055 or PP_2513